One subsystem of Path2Models BMID000000142026, a genome-scale metabolic model of Synechococcus sp. (strain WH8102): 2 reactions and 2 genes.
The model assigns no subsystems; reactions are grouped by the KEGG pathway of their KEGG reaction, so a group may be only a fragment of its pathway. Arrows are two-way because the pipeline did not curate directions.

1. 4-Nitrophenyl phosphate phosphohydrolase, EC 3.1.3.1, 3.1.3.2, 3.1.3.41
   H2O + 4-nitrophenyl phosphate <-> H(+) + 4-nitrophenolate + phosphate  (intracellular)
   Genes: SYNW0196
   KEGG R03024

2. Benzoyl phosphate phosphohydrolase, EC 3.6.1.7
   H2O + Benzoyl phosphate <-> 2 H(+) + benzoate + phosphate  (intracellular)
   Genes: SYNW0747
   KEGG R01421

Subsystem: Aminobenzoate degradation